AGORA2 Bacteroides ovatus SD CC 2a: Sulfur metabolism
Organism: Bacteroides ovatus SD CC 2a
4 reactions and 3 genes.

1. AMP,sulfite:(FAD) oxidoreductase, irreversible
   AMP + Flavin adenine dinucleotide oxidized + 2 proton + Sulfite => 5-adenylyl sulfate(2-) + Flavin adenine dinucleotide reduced  (cytosol)

2. Sulfate adenyltransferase, EC 2.7.7.4
   ATP + GTP + Water + sulfate => 5-adenylyl sulfate(2-) + GDP + hydrogenphosphate + Diphosphate  (cytosol)
   Genes: 702444.3.peg.726 and 702444.3.peg.727
   MetaNetX MNXR69878

3. sulfite reductase (NADPH2), EC 1.8.1.2
   5 proton + 3 Nicotinamide adenine dinucleotide phosphate - reduced + Sulfite => 3 Water + Hydrogen sulfide + 3 Nicotinamide adenine dinucleotide phosphate  (cytosol)

4. Thioredoxin reductase (EC 1.8.1.9)
   proton + Nicotinamide adenine dinucleotide phosphate - reduced + Oxidized thioredoxin <=> Nicotinamide adenine dinucleotide phosphate + Reduced thioredoxin  (cytosol)
   Genes: 702444.3.peg.3076
   MetaNetX MNXR84310

Genes: 702444.3.peg.726, 702444.3.peg.727, 702444.3.peg.3076